A KEGG organism pathway
Organism: Mycobacteroides abscessus subsp. massiliense GO 06 (Prokaryotes > Bacteria > Actinomycetota > Mycobacteroides)
The steps and any description are KEGG's general ones. This genome's genes are matched to them by orthology.

Reactions:
- UDP-N-acetyl-alpha-D-glucosamine => UDP-N-acetyl-3-(1-carboxyvinyl)-D-glucosamine. Phosphoenolpyruvate + UDP-N-acetyl-alpha-D-glucosamine <=> UDP-N-acetyl-3-(1-carboxyvinyl)-D-glucosamine + Orthophosphate (R00660, EC 2.5.1.7). Catalysed by UDP-N-acetylglucosamine 1-carboxyvinyltransferase: MYCMA_0782.
- UDP-N-acetyl-3-(1-carboxyvinyl)-D-glucosamine => UDP-N-acetylmuramate. UDP-N-acetylmuramate + NAD+ <=> UDP-N-acetyl-3-(1-carboxyvinyl)-D-glucosamine + NADH + H+ (R03191, EC 1.3.1.98). Catalysed by UDP-N-acetylmuramate dehydrogenase: murB (MYCMA_2265).
- UDP-N-acetylmuramate => UDP-N-acetylmuramoyl-L-alanine. ATP + UDP-N-acetylmuramate + L-Alanine <=> ADP + Orthophosphate + UDP-N-acetylmuramoyl-L-alanine (R03193, EC 6.3.2.8). Catalysed by UDP-N-acetylmuramate--alanine ligase: MYCMA_1054.
- UDP-N-acetylmuramoyl-L-alanine => UDP-N-acetylmuramoyl-L-alanyl-D-glutamate. ATP + UDP-N-acetylmuramoyl-L-alanine + D-Glutamate <=> ADP + Orthophosphate + UDP-N-acetylmuramoyl-L-alanyl-D-glutamate (R02783, EC 6.3.2.9). Catalysed by UDP-N-acetylmuramoylalanine--D-glutamate ligase: murD (MYCMA_1051).
- UDP-N-acetylmuramoyl-L-alanyl-gamma-D-glutamyl-L-lysine + D-Alanyl-D-alanine => UDPMurNAc(oyl-L-Ala-D-gamma-Glu-L-Lys-D-Ala-D-Ala). ATP + UDP-N-acetylmuramoyl-L-alanyl-gamma-D-glutamyl-L-lysine + D-Alanyl-D-alanine <=> ADP + Orthophosphate + UDPMurNAc(oyl-L-Ala-D-gamma-Glu-L-Lys-D-Ala-D-Ala) (R04573, EC 6.3.2.10). Catalysed by UDP-N-acetylmuramoyl-tripeptide--D-alanyl-D-alanine ligase: MYCMA_1049.
- UDPMurNAc(oyl-L-Ala-D-gamma-Glu-L-Lys-D-Ala-D-Ala) + di-trans,poly-cis-Undecaprenyl phosphate => MurAc(oyl-L-Ala-D-gamma-Glu-L-Lys-D-Ala-D-Ala)-diphospho-undecaprenol. UDPMurNAc(oyl-L-Ala-D-gamma-Glu-L-Lys-D-Ala-D-Ala) + di-trans,poly-cis-Undecaprenyl phosphate <=> UMP + MurAc(oyl-L-Ala-D-gamma-Glu-L-Lys-D-Ala-D-Ala)-diphospho-undecaprenol (R05629, EC 2.7.8.13). Catalysed by phospho-N-acetylmuramoyl-pentapeptide-transferase: MYCMA_1050.
- MurAc(oyl-L-Ala-D-gamma-Glu-L-Lys-D-Ala-D-Ala)-diphospho-undecaprenol => Undecaprenyl-diphospho-N-acetylmuramoyl-(N-acetylglucosamine)-L-alanyl-gamma-D-glutamyl-L-lysyl-D-alanyl-D-alanine. MurAc(oyl-L-Ala-D-gamma-Glu-L-Lys-D-Ala-D-Ala)-diphospho-undecaprenol + UDP-N-acetyl-alpha-D-glucosamine <=> Undecaprenyl-diphospho-N-acetylmuramoyl-(N-acetylglucosamine)-L-alanyl-gamma-D-glutamyl-L-lysyl-D-alanyl-D-alanine + UDP (R05662, EC 2.4.1.227). Catalysed by UDP-N-acetylglucosamine--N-acetylmuramyl-(pentapeptide) pyrophosphoryl-undecaprenol N-acetylglucosamine transferase: MYCMA_1053.
- Undecaprenyl-diphospho-N-acetylmuramoyl-(N-acetylglucosamine)-L-alanyl-gamma-D-glutamyl-L-lysyl-D-alanyl-D-alanine => Undecaprenyl-diphospho-N-acetylmuramoyl-(N-acetylglucosamine)-L-alanyl-D-isoglutaminyl-L-lysyl-D-alanyl-D-alanine. ATP + Undecaprenyl-diphospho-N-acetylmuramoyl-(N-acetylglucosamine)-L-alanyl-gamma-D-glutamyl-L-lysyl-D-alanyl-D-alanine + Ammonia <=> ADP + Orthophosphate + Undecaprenyl-diphospho-N-acetylmuramoyl-(N-acetylglucosamine)-L-alanyl-D-isoglutaminyl-L-lysyl-D-alanyl-D-alanine (R05030, EC 6.3.5.13). Catalysed by lipid II isoglutaminyl synthase (glutamine-hydrolysing): MYCMA_13375; lipid II isoglutaminyl synthase (glutamine-hydrolysing): MYCMA_13370.
- UDP-N-acetylmuramoyl-L-alanyl-D-glutamate => UDP-N-acetylmuramoyl-L-alanyl-gamma-D-glutamyl-meso-2,6-diaminopimelate. ATP + UDP-N-acetylmuramoyl-L-alanyl-D-glutamate + meso-2,6-Diaminoheptanedioate <=> ADP + Orthophosphate + UDP-N-acetylmuramoyl-L-alanyl-gamma-D-glutamyl-meso-2,6-diaminopimelate (R02788, EC 6.3.2.13). Catalysed by UDP-N-acetylmuramoyl-L-alanyl-D-glutamate--2,6-diaminopimelate ligase: MYCMA_1048.
- UDP-N-acetylmuramoyl-L-alanyl-gamma-D-glutamyl-meso-2,6-diaminopimelate + D-Alanyl-D-alanine => UDP-N-acetylmuramoyl-L-alanyl-D-glutamyl-6-carboxy-L-lysyl-D-alanyl-D-alanine. ATP + UDP-N-acetylmuramoyl-L-alanyl-gamma-D-glutamyl-meso-2,6-diaminopimelate + D-Alanyl-D-alanine <=> ADP + Orthophosphate + UDP-N-acetylmuramoyl-L-alanyl-D-glutamyl-6-carboxy-L-lysyl-D-alanyl-D-alanine (R04617, EC 6.3.2.10). Catalysed by UDP-N-acetylmuramoyl-tripeptide--D-alanyl-D-alanine ligase: MYCMA_1049.
- UDP-N-acetylmuramoyl-L-alanyl-D-glutamyl-6-carboxy-L-lysyl-D-alanyl-D-alanine + di-trans,poly-cis-Undecaprenyl phosphate => Undecaprenyl-diphospho-N-acetylmuramoyl-L-alanyl-D-glutamyl-meso-2,6-diaminopimeloyl-D-alanyl-D-alanine. UDP-N-acetylmuramoyl-L-alanyl-D-glutamyl-6-carboxy-L-lysyl-D-alanyl-D-alanine + di-trans,poly-cis-Undecaprenyl phosphate <=> UMP + Undecaprenyl-diphospho-N-acetylmuramoyl-L-alanyl-D-glutamyl-meso-2,6-diaminopimeloyl-D-alanyl-D-alanine (R05630, EC 2.7.8.13). Catalysed by phospho-N-acetylmuramoyl-pentapeptide-transferase: MYCMA_1050.
- Undecaprenyl-diphospho-N-acetylmuramoyl-L-alanyl-D-glutamyl-meso-2,6-diaminopimeloyl-D-alanyl-D-alanine => Undecaprenyl-diphospho-N-acetylmuramoyl-(N-acetylglucosamine)-L-alanyl-D-glutamyl-meso-2,6-diaminopimeloyl-D-alanyl-D-alanine. Undecaprenyl-diphospho-N-acetylmuramoyl-L-alanyl-D-glutamyl-meso-2,6-diaminopimeloyl-D-alanyl-D-alanine + UDP-N-acetyl-alpha-D-glucosamine <=> Undecaprenyl-diphospho-N-acetylmuramoyl-(N-acetylglucosamine)-L-alanyl-D-glutamyl-meso-2,6-diaminopimeloyl-D-alanyl-D-alanine + UDP (R05032, EC 2.4.1.227). Catalysed by UDP-N-acetylglucosamine--N-acetylmuramyl-(pentapeptide) pyrophosphoryl-undecaprenol N-acetylglucosamine transferase: MYCMA_1053.
- UDP-N-acetyl-3-(1-carboxyvinyl)-D-glucosamine => UDP-N-acetylmuramate. UDP-N-acetylmuramate + NADP+ <=> UDP-N-acetyl-3-(1-carboxyvinyl)-D-glucosamine + NADPH + H+ (R03192, EC 1.3.1.98). Catalysed by UDP-N-acetylmuramate dehydrogenase: murB.
- D-Alanine <=> D-Alanyl-D-alanine. ATP + 2 D-Alanine <=> ADP + Orthophosphate + D-Alanyl-D-alanine (R01150, EC 6.3.2.4). Catalysed by D-alanine-D-alanine ligase: MYCMA_1805.
- di-trans,poly-cis-Undecaprenyl diphosphate => di-trans,poly-cis-Undecaprenyl phosphate. di-trans,poly-cis-Undecaprenyl diphosphate + H2O <=> di-trans,poly-cis-Undecaprenyl phosphate + Orthophosphate (R05627, EC 3.6.1.27). Catalysed by undecaprenyl-diphosphatase: MYCMA_1102, MYCMA_1333.

Other genes on the map:
- MYCMA_0024: cell division protein FtsW [K03588; EC 2.4.99.28]
- MYCMA_1052: cell division protein FtsW [K03588; EC 2.4.99.28]
- MYCMA_1047: cell division protein FtsI [K03587; EC 3.4.16.4]
- MYCMA_0023: penicillin-binding protein
- MYCMA_1772: D-alanyl-D-alanine carboxypeptidase [K07258; EC 3.4.16.4]
- MYCMA_2022: D-alanyl-D-alanine carboxypeptidase [K07258; EC 3.4.16.4]
- MYCMA_0256: D-alanyl-D-alanine carboxypeptidase [K07259; EC 3.4.16.4, 3.4.21.-]
- MYCMA_09750: peptidase [K07260; EC 3.4.17.14]

This pathway is Peptidoglycan biosynthesis - Mycobacteroides abscessus subsp. massiliense GO 06.
KEGG pathway mmv00550
Class: Metabolism > Glycan biosynthesis and metabolism

Peptidoglycan is a macromolecule made of long aminosugar strands cross-linked by short peptides. It forms the cell wall in bacteria surrounding the cytoplasmic membrane. The glycan strands are typically comprised of repeating N-acetylglucosamine (GlcNAc) and N-acetylmuramic acid (MurNAc) disaccharides. Each MurNAc is linked to a peptide of three to five amino acid residues. Disaccharide subunits are first assembled on the cytoplasmic side of the bacterial membrane on a polyisoprenoid anchor (lipid I and II). Polymerization of disaccharide subunits by transglycosylases and cross-linking of glycan strands by transpeptidases occur on the other side of the membrane. Bacterial cell wall biosynthesis inhibitors form a major class of antibiotics.
